Reactions with no subsystem in Mitsuokella jalaludinii (metagenomic species pangenome msp_0359) (part 2 of 3)
Subsystem of Gut microbiome atlas model msp_0359, a genome-scale metabolic model of Mitsuokella jalaludinii (metagenomic species pangenome msp_0359). It holds 500 reactions.

161. isotetradecanoyl-CDPdiacylglycerol-serine O-phosphatidyltransferase, EC 2.7.8.8
   L-Serine + CDP-1,2-diisotetradecanoylglycerol => CMP + H+ + Diisotetradecanoylphosphatidylserine  (cytosol)

162. isopentadecanoyl-glycerol-3-phosphate O-acyltransferase, EC 2.3.1.15
   Glycerol-3-phosphate + fa3coa => CoA + 1-isopentadecanoyl-sn-glycerol 3-phosphate  (cytosol)

163. isopentadecanoyl-1-acylglycerol-3-phosphate O-acyltransferase, EC 2.3.1.51
   fa3coa + 1-isopentadecanoyl-sn-glycerol 3-phosphate => CoA + 1,2-diisopentadecanoyl-sn-glycerol 3-phosphate  (cytosol)

164. isopentadecanoyl-phosphatidate cytidylyltransferase, EC 2.7.7.41
   CTP + 1,2-diisopentadecanoyl-sn-glycerol 3-phosphate <=> PPi + CDP-1,2-diisopentadecanoylglycerol  (cytosol)

165. isopentadecanoyl-CDPdiacylglycerol-serine O-phosphatidyltransferase, EC 2.7.8.8
   L-Serine + CDP-1,2-diisopentadecanoylglycerol => CMP + H+ + Diisopentadecanoylphosphatidylserine  (cytosol)

166. anteisopentadecanoyl-glycerol-3-phosphate O-acyltransferase, EC 2.3.1.15
   Glycerol-3-phosphate + fa4coa => CoA + 1-anteisopentadecanoyl-sn-glycerol 3-phosphate  (cytosol)

167. anteisopentadecanoyl-1-acylglycerol-3-phosphate O-acyltransferase, EC 2.3.1.51
   fa4coa + 1-anteisopentadecanoyl-sn-glycerol 3-phosphate => CoA + 1,2-dianteisopentadecanoyl-sn-glycerol 3-phosphate  (cytosol)

168. anteisopentadecanoyl-phosphatidate cytidylyltransferase, EC 2.7.7.41
   CTP + 1,2-dianteisopentadecanoyl-sn-glycerol 3-phosphate <=> PPi + CDP-1,2-dianteisopentadecanoylglycerol  (cytosol)

169. anteisopentadecanoyl-CDPdiacylglycerol-serine O-phosphatidyltransferase, EC 2.7.8.8
   L-Serine + CDP-1,2-dianteisopentadecanoylglycerol => CMP + H+ + Dianteisopentadecanoylphosphatidylserine  (cytosol)

170. isohexadecanoyl-glycerol-3-phosphate O-acyltransferase, EC 2.3.1.15
   Glycerol-3-phosphate + fa6coa => CoA + 1-isohexadecanoyl-sn-glycerol 3-phosphate  (cytosol)

171. isohexadecanoyl-1-acylglycerol-3-phosphate O-acyltransferase, EC 2.3.1.51
   fa6coa + 1-isohexadecanoyl-sn-glycerol 3-phosphate => CoA + 1,2-diisohexadecanoyl-sn-glycerol 3-phosphate  (cytosol)

172. isohexadecanoyl-phosphatidate cytidylyltransferase, EC 2.7.7.41
   CTP + 1,2-diisohexadecanoyl-sn-glycerol 3-phosphate <=> PPi + CDP-1,2-diisohexadecanoylglycerol  (cytosol)

173. isohexadecanoyl-CDPdiacylglycerol-serine O-phosphatidyltransferase, EC 2.7.8.8
   L-Serine + CDP-1,2-diisohexadecanoylglycerol => CMP + H+ + Diisohexadecanoylphosphatidylserine  (cytosol)

174. palmitoyl-1-acylglycerol-3-phosphate O-acyltransferase, EC 2.3.1.51
   Palmitoyl-CoA + 1-hexadecanoyl-sn-glycerol 3-phosphate => CoA + 1,2-dihexadecanoyl-sn-glycerol 3-phosphate  (cytosol)

175. Lysophospholipase L1 (2-acylglycerophosphotidate, n-C16:1) (periplasm), EC 3.1.1.5
   H2O + 1-hexadec-9-enoyl-sn-glycerol 3-phosphate => H+ + Glycerol-3-phosphate + hexadecenoate  (cytosol)

176. myristoyl-1-acylglycerol-3-phosphate O-acyltransferase, EC 2.3.1.51
   Myristoyl-CoA + 1-tetradecanoyl-sn-glycerol 3-phosphate => CoA + 1,2-ditetradecanoyl-sn-glycerol 3-phosphate  (cytosol)

177. Phospholipase A1 (phosphatidate, n-C14:0) (periplasm), EC 3.1.1.32
   H2O + 1,2-ditetradecanoyl-sn-glycerol 3-phosphate => H+ + Myristic acid + 2-tetradecanoyl-sn-glycerol 3-phosphate  (cytosol)

178. Lysophospholipase L2 (2-acylglycerophosphotidate, n-C14:0), EC 3.1.1.5
   H2O + 2-tetradecanoyl-sn-glycerol 3-phosphate => H+ + Glycerol-3-phosphate + Myristic acid  (cytosol)

179. fatty-acid-CoA ligase (octadecenoate transport via vectoral Co-A coupling), EC 6.2.1.3
   ATP + CoA + H+ + octadecenoate => PPi + AMP + Octadecenoyl-CoA  (cytosol)

180. Lysophospholipase L1 (2-acylglycerophosphotidate, n-C14:1) (periplasm), EC 3.1.1.5
   H2O + 1-tetradec-7-enoyl-sn-glycerol 3-phosphate => H+ + Glycerol-3-phosphate + tetradecenoate  (cytosol)

181. CDP-diacylglycerol synthetase (n-C18:1), EC 2.7.7.41
   CTP + 1,2-dioctadec-11-enoyl-sn-glycerol 3-phosphate <=> PPi + CDP-1,2-dioctadec-11-enoylglycerol  (cytosol)

182. Phosphatidylserine syntase (n-C18:1), EC 2.7.8.8
   L-Serine + CDP-1,2-dioctadec-11-enoylglycerol => CMP + H+ + phosphatidylserine dioctadec-11-enoyl  (cytosol)

183. Phosphatidylserine decarboxylase (n-C18:1), EC 4.1.1.65
   2 H+ + phosphatidylserine dioctadec-11-enoyl <=> CO2 + phosphatidylethanolamine dioctadec-11-enoyl  (cytosol)

184. cyclopropane fatty acid synthase (Phosphatidylethanolamine, n-C18:0), EC 2.1.1.79
   2 S-Adenosyl-L-methionine + phosphatidylethanolamine dioctadec-11-enoyl => 2 S-Adenosyl-homocysteine + 3 H+ + cyclopropane phosphatidylethanolamine dioctadec-11,12-cyclo-anoyl  (cytosol)

185. Phospholipase A1 (phosphatidylethanolamine, n-C18:1) (periplasm), EC 3.1.1.32
   H2O + phosphatidylethanolamine dioctadec-11-enoyl => H+ + octadecenoate + 2-Acyl-sn-glycero-3-phosphoethanolamine octadec-11-enoyl  (cytosol)

186. Lysophospholipase L2 (2-acylglycerophosphoethanolamine, n-C18:1), EC 3.1.1.5
   H2O + 2-Acyl-sn-glycero-3-phosphoethanolamine octadec-11-enoyl => H+ + Glycerophosphoethanolamine + octadecenoate  (cytosol)

187. Phospholipase A1 (phosphatidate, n-C18:1) (periplasm), EC 3.1.1.32
   H2O + 1,2-dioctadec-11-enoyl-sn-glycerol 3-phosphate => H+ + octadecenoate + 2-octadec-11-enoyl-sn-glycerol 3-phosphate  (cytosol)

188. Lysophospholipase L2 (2-acylglycerophosphotidate, n-C18:1), EC 3.1.1.5
   H2O + 2-octadec-11-enoyl-sn-glycerol 3-phosphate => H+ + Glycerol-3-phosphate + octadecenoate  (cytosol)

189. Phospholipase A1 (phosphatidate, n-C14:1) (periplasm), EC 3.1.1.32
   H2O + 1,2-ditetradec-7-enoyl-sn-glycerol 3-phosphate => H+ + tetradecenoate + 2-tetradec-7-enoyl-sn-glycerol 3-phosphate  (cytosol)

190. Lysophospholipase L2 (2-acylglycerophosphotidate, n-C14:1), EC 3.1.1.5
   H2O + 2-tetradec-7-enoyl-sn-glycerol 3-phosphate => H+ + Glycerol-3-phosphate + tetradecenoate  (cytosol)

191. 1-tetradecanoyl-sn-glycerol 3-phosphate O-acyltransferase (n-C12:0), EC 2.3.1.51
   Dodecanoyl-ACP + 1-dodecanoyl-sn-glycerol 3-phosphate => ACP + 1,2-didodecanoyl-sn-glycerol 3-phosphate  (cytosol)

192. Phospholipase A1 (phosphatidate, n-C12:0) (periplasm), EC 3.1.1.32
   H2O + 1,2-didodecanoyl-sn-glycerol 3-phosphate => H+ + ddca + 2-dodecanoyl-sn-glycerol 3-phosphate  (cytosol)

193. Lysophospholipase L2 (2-acylglycerophosphotidate, n-C12:0), EC 3.1.1.5
   H2O + 2-dodecanoyl-sn-glycerol 3-phosphate => H+ + Glycerol-3-phosphate + ddca  (cytosol)

194. Lysophospholipase L1 (2-acylglycerophosphotidate, n-C12:0) (periplasm), EC 3.1.1.5
   H2O + 1-dodecanoyl-sn-glycerol 3-phosphate => H+ + Glycerol-3-phosphate + ddca  (cytosol)

195. Lysophospholipase L2 (2-acylglycerophosphoethanolamine, n-C18:0), EC 3.1.1.5
   H2O + 2-Acyl-sn-glycero-3-phosphoethanolamine (n-C18:0) => H+ + Glycerophosphoethanolamine + ocdca  (cytosol)

196. phosphopantothenate-cysteine ligase, EC 6.3.2.5
   CTP + L-Cysteine + 4-phosphopantothenate => Phosphate + H+ + CDP + (R)-4'-Phosphopantothenoyl-L-cysteine  (cytosol)

197. ATP:D-fructose 6-phosphotransferase, EC 2.7.1.1, 2.7.1.4
   ATP + D-Fructose => ADP + D-fructose-6-phosphate  (cytosol)

198. trans-1,2-dihydrobenzene-1,2-diol:NADP+ oxidoreductase, EC 1.3.1.20
   NADP + trans-1,2-Dihydrobenzene-1,2-diol => NADPH + H+ + Catechol  (cytosol)

199. Glycerophosphodiester glycerophosphohydrolase, EC 3.1.4.46
   H2O + Glycerophosphodiester => Alcohol + Glycerol-3-phosphate  (cytosol)

200. thiol-containing-reductant:hydroperoxide oxidoreductase, EC 1.11.1.15
   H2O + Alcohol + R-S-S-R => 2 RSH + ROOH  (cytosol)

201. thiol-containing-reductant:hydroperoxide oxidoreductase, EC 1.11.1.15
   2 RSH + ROOH <=> H2O + ROH + R-S-S-R  (cytosol)

202. Glycerone phosphate phosphohydrolase (alkaline optimum), EC 3.1.3.1
   H2O + Glycerone-phosphate => Phosphate + H+ + Glycerone  (cytosol)

203. Dethiobiotin:sulfur sulfurtransferase, EC 2.8.1.6
   2 S + Dethiobiotin => BIOT + H2S  (cytosol)

204. Biotin:apo-[acetyl-CoA:carbondioxide ligase (ADP-forming)] ligase, EC 6.3.4.15
   ATP + H+ + BIOT + Apo-[acetyl-CoA carboxylase] => PPi + AMP + Holo-[acetyl-CoA carboxylase]  (cytosol)

205. sn-Glycero-3-phospho-1-inositol glycerophosphohydrolase, EC 3.1.4.44, 3.1.4.46
   H2O + sn-glycero-3-Phospho-1-inositol => Glycerol-3-phosphate + L-Inositol  (cytosol)

206. Phenol sulfate sulfohydrolase, EC 3.1.6.1
   H2O + Arylsulfate => Sulfate + H+ + Phenol  (cytosol)

207. Sulfate adenyltransferase, EC 2.7.7.4
   H2O + ATP + GTP + Sulfate => Phosphate + PPi + GDP + APS  (cytosol)

208. S-(5-deoxy-D-ribos-5-yl)-L-homocysteine homocysteine-lyase, EC 4.4.1.21
   H2O + S-Ribosylhomocysteine => D-Ribose + Homocysteine  (cytosol)

209. N-D-ribosylpurine ribohydrolase, EC 3.2.2.1
   H2O + Nebularine <=> D-Ribose + Purine  (cytosol)

210. Purine nucleoside:orthophosphate ribosyltransferase, EC 2.4.2.1
   Phosphate + H+ + Nebularine <=> Purine + Ribose 1-phosphate  (cytosol)

211. Pyrimidine-nucleoside:orthophosphate alpha-D-ribosyltransferase, EC 2.4.2.2
   Phosphate + N-D-Ribosylpyrimidine <=> Pyrimidine + Ribose 1-phosphate  (cytosol)

212. ATP:cellobiose 6-phosphotransferase, EC 2.7.1.85
   ATP + CELB => ADP + cellobiose 6-phoshate  (cytosol)

213. 6-Phospho-beta-D-glucosyl-(1,4)-D-gluxose glucohydrolase, EC 3.2.1.86
   H2O + cellobiose 6-phoshate => D-Glucose + D-glucose-6-phosphate  (cytosol)

214. Amylomaltase (maltohexaose), EC 2.4.1.25
   Maltose + Maltohexaose <=> D-Glucose + Maltoheptaose  (cytosol)

215. Glucokinase, EC 2.7.1.2
   ATP + D-Glucose => ADP + beta-D-Glucose 6-phosphate  (cytosol)

216. beta-glucosidase (methyl-alpha-D-glucoside), EC 3.2.1.21
   H2O + alpha-Methyl-D-glucoside <=> D-Glucose + Methanol  (cytosol)

217. beta-glucosidase, EC 3.2.1.21
   H2O + beta-Methylglucoside <=> D-Glucose + Methanol  (cytosol)

218. Protein-L-glutamate-O4-methyl-ester acylhydrolase, EC 3.1.1.61
   H2O + Protein glutamate methyl ester <=> H+ + Methanol + Protein glutamate  (cytosol)

219. S-Adenosyl-L-methionine:protein-L-glutamate O-methyltransferase, EC 2.1.1.80
   S-Adenosyl-L-methionine + Protein glutamate => S-Adenosyl-homocysteine + Protein glutamate methyl ester  (cytosol)

220. Lactose 6-phosphate galactohydrolase, EC 3.2.1.23
   H2O + Lactose-6-phosphate => Phosphate + H+ + LACT  (cytosol)

221. Lactose galactohydrolase, EC 3.2.1.108, 3.2.1.23
   H2O + LACT => D-Glucose + Galactose  (cytosol)

222. aldose-1-epimerase, EC 5.1.3.3
   beta D-Galactose <=> Galactose  (cytosol)

223. Isomaltose 6-alpha-D-glucanohydrolase, EC 3.2.1.10
   H2O + Brachiose => 2 D-Glucose  (cytosol)

224. (R,R)-Tartrate carboxy-lyase, EC 4.1.1.73
   H+ + Tartrate => CO2 + Glycerate  (cytosol)

225. N-Acyl-O-acetylneuraminate O-acetylesterase, EC 3.1.1.53
   H2O + N-Acetyl-O-acetylneuraminate => Acetate + H+ + Neu5Ac  (cytosol)

226. O-Acetylhomoserine succinate-lyase (adding cysteine), EC 2.5.1.48
   Selenocysteine + O-Acetylhomoserine <=> Acetate + H+ + Selenocystathionine  (cytosol)

227. Selenocystathionine Lysteine-lyase (deaminating), EC 4.4.1.1
   H2O + Selenocystathionine <=> NH3 + 2-Oxobutyrate + Selenocysteine  (cytosol)

228. N-Sulfo-D-glucosamine sulfohydrolase, EC 3.10.1.1
   H2O + N-Sulfo-D-glucosamine => Sulfate + GLUM  (cytosol)

229. Pyrimidine-5'-nucleotide phosphoribo(deoxyribo)hydrolase, EC 3.2.2.10
   H2O + Pyrimidine 5'-nucleotide => 3 H+ + ribose-5-phosphate + Pyrimidine  (cytosol)

230. Allantoin amidohydrolase, EC 3.5.2.5
   H2O + Allantoin => H+ + Allantoate  (cytosol)

231. allantoate amidohydrolase, EC 3.5.3.9
   2 H2O + 2 H+ + Allantoate => CO2 + 2 NH3 + Ureidoglycolate  (cytosol)

232. O-Succinyl-L-homoserine succinate-lyase (adding cysteine), EC 2.5.1.48, 4.2.99.9
   Succinate + Cystathionine <=> L-Cysteine + O-Succinyl-L-homoserine  (cytosol)

233. thiazole phosphate synthesis (xylulose 5-phosphate), yeast-specific
   Glycine + H+ + L-Cysteine + D-Xylulose5-phosphate + O-Acetyl-L-homoserine => 3 H2O + CO2 + NH3 + Pyruvate + Acetate + GABA + 4-Methyl-5--2-phosphoethyl-thiazole  (cytosol)

234. ATP:D-hexose 6-phosphotransferase, EC 2.7.1.1
   ATP + D-Hexose => ADP + D-Hexose 6-phosphate  (cytosol)

235. 2-Propyn-1-al:NAD+ oxidoreductase, EC 1.2.1.3
   H2O + NAD + 2-Propyn-1-al => NADH + 2 H+ + Propynoate  (cytosol)

236. dTDPglucose 4-epimerase, EC 5.1.3.2
   dTDPglucose <=> dTDP-galactose  (cytosol)

237. 2-Acetolactate methylmutase, EC 5.4.99.3, 1.1.1.86
   2-Oxo-3-hydroxyisovalerate => ALCTT  (cytosol)

238. 2-Acetolactate carboxy-lyase, EC 4.1.1.5
   H+ + ALCTT <=> CO2 + ACTN  (cytosol)

239. 3'-Ribonucleotide phosphohydrolase, EC 3.1.3.6
   H2O + 3'-Ribonucleotide => Phosphate + H+ + Ribonucleoside  (cytosol)

240. (2R,3S)-2,3-dimethylmalate hydro-lyase (dimethylmaleate-forming), EC 4.2.1.85
   (2R,3S)-2,3-Dimethylmalate <=> H2O + Dimethylmaleic acid  (cytosol)

241. Nucleoside-2',3'-cyclic-phosphate 3'-nucleotidohydrolase, EC 3.1.4.16
   H2O + 2',3'-Cyclic nucleotide => Nucleoside 3'-phosphate  (cytosol)

242. Galactosylglycerol galactohydrolase, EC 3.2.1.23
   H2O + Galactosylglycerol => Glycerol + Galactose  (cytosol)

243. (S,S)-Butane-2,3-diol:NAD+ oxidoreductase, EC 1.1.1.76
   NAD + (S,S)-2,3-Butanediol <=> NADH + H+ + (S)-Acetoin  (cytosol)

244. Digalactosylceramide galactohydrolase, EC 3.2.1.22
   H2O + Digalactosylceramide => Galactose + Cerebroside  (cytosol)

245. N-Acetylmuramoyl-Ala amidohydrolase, EC 3.5.1.28
   H2O + N-Acetylmuramoyl-Ala <=> L-Alanine + N-Acetyl-D-muramoate  (cytosol)

246. N-Acetylmuramoyl-Ala amidohydrolase, EC 3.5.1.28
   H2O + N-Acetylmuramoyl-Ala <=> L-Alanine + N-Acetylmuramate  (cytosol)

247. Trihexosylceramide N-acetylhexosaminohydrolase, EC 3.2.1.52
   H2O + Globoside => N-Acetyl-D-chondrosamine + Trihexosylceramide  (cytosol)

248. 3-Phospho-D-erythronate hydro-lyase, EC 4.2.1.11
   3-Phospho-D-erythronate <=> H2O + Phosphoenol-4-deoxy-3-tetrulosonate  (cytosol)

249. (S)-4-Amino-5-oxopentanoate:NADP+ 5-oxidoreductase, EC 1.2.1.41
   NADP + Phosphate + L-Glutamate1-semialdehyde <=> NADPH + L-Glutamyl 1-phosphate  (cytosol)

250. Glycoprotein-N-acetyl-D-glucosaminyl-phospho-D-mannose, EC 3.1.4.45
   H2O + Glycoprotein N-acetyl-D-glucosaminyl-phospho-D-mannose => N-Acetyl-D-glucosamine + Glycoprotein phospho-D-mannose  (cytosol)

251. 1-(1-Alkenyl)-sn-glycero-3-phosphocholine acylhydrolase, EC 3.1.1.5
   H2O + 1-Alkenylglycerophosphocholine => H+ + Glycerophosphocholine + Alkenate  (cytosol)

252. ATP:L-methione S-adenosyltransferase, EC 2.5.1.6
   H2O + ATP + Selenomethionine <=> Phosphate + PPi + Se-Adenosylselenomethionine  (cytosol)

253. dTDP-6-deoxy-L-mannose:NADP+ 4-oxidoreductase, EC 1.1.1.133
   NADPH + H+ + GDP-4-oxo-L-rhamnose => NADP + GDP-L-rhamnose  (cytosol)

254. rxn03282, EC 1.1.1.1
   NAD + 5beta-Cholestane-3alpha,7alpha,26-triol <=> NADH + H+ + 3alpha,7alpha-Dihydroxy-5beta-cholestan-26-al  (cytosol)

255. 3alpha,7alpha-Dihydroxy-5beta-cholestan-26-al:NAD+ oxidoreductase, EC 1.2.1.3
   H2O + NAD + 3alpha,7alpha-Dihydroxy-5beta-cholestan-26-al => NADH + 2 H+ + 3alpha,7alpha-Dihydroxy-5beta-cholestanate  (cytosol)

256. Se-Adenosylselenohomocysteine hydrolase, EC 3.3.1.1
   H2O + Se-Adenosylselenohomocysteine <=> Adenosine + Selenohomocysteine  (cytosol)

257. Undecaprenyl-diphospho-N-acetylmuramoyl-(N-acetylglucosamine)-, EC 6.3.1.2
   ATP + NH3 + Undecaprenyl-diphospho-N-acetylmuramoyl--N-acetylglucosamine-L-ala-D-glu-meso-2-6-diaminopimeloyl-D-ala-D-ala => ADP + Phosphate + H+ + Undecaprenyl-diphospho-N-acetylmuramoyl-(N-acetylglucosamine)-L-alanyl-D-glutaminyl-meso-2,6-diaminopimeloyl-D-alanyl-D-alanine  (cytosol)

258. Gal-beta1->3GalNAc-beta1->4Gal-beta1->4Glc-beta1->1'Cer, EC 3.2.1.23
   H2O + GA1 => Galactose + GA2  (cytosol)

259. beta-D-Galactosyl-1,4-beta-D-glucosylceramide, EC 3.2.1.52
   H2O + GA2 => N-Acetyl-D-chondrosamine + LacCer  (cytosol)

260. rxn03548, EC 1.1.1.1
   trans-3-Chloro-2-propene-1-ol => 2 H+ + 3-Chloroallyl aldehyde  (cytosol)

261. ADPglucose:sn-glycerol-3-phosphate 2-beta-D-glucosyltransferase, EC 1.2.1.3
   H2O + 3-Chloroallyl aldehyde => 3 H+ + cis-3-Chloroacrylic acid  (cytosol)

262. rxn03549, EC 1.1.1.1
   cis-3-Chloro-2-propene-1-ol => 2 H+ + 3-Chloroallyl aldehyde  (cytosol)

263. 2-Hydroxy-5-methyl-cis,cis-muconic semialdehyde formylhydrolase, EC 3.7.1.9
   H2O + 2-Hydroxy-5-methyl-cis,cis-muconic semialdehyde => Formate + H+ + 2-Oxohex-trans-4-enoate  (cytosol)

264. Formyl-L-methionyl peptide amidohydrolase, EC 3.5.1.88
   H2O + Formyl-L-methionyl peptide <=> Formate + H+ + Methionyl peptide  (cytosol)

265. Methylmalonyl-CoA carboxy-lyase, EC 4.1.1.9
   H+ + Methylmalonyl-CoA => CO2 + Propionyl-CoA  (cytosol)

266. trans-hexaprenyltranstransferase, EC 2.5.1.30
   Isopentenyldiphosphate + all-trans-Hexaprenyl diphosphate => PPi + all-trans-Heptaprenyl diphosphate  (cytosol)

267. ATP:5-dehydro-2-deoxy-D-gluconate 6-phosphotransferase, EC 2.7.1.92
   ATP + DKH <=> ADP + DKHP  (cytosol)

268. (R)-2-Hydroxyacid:NADP+ oxidoreductase, EC 1.1.1.272
   NADP + (S)-3-Sulfolactate <=> NADPH + H+ + 3-Sulfopyruvate  (cytosol)

269. nitric oxide, NAD(P)H2:oxygen oxidoreductase, EC 1.14.12.17
   NADH + 2 O2 + 2 NO => NAD + H+ + 2 Nitrate  (cytosol)

270. nitric oxide, NADPH2:oxygen oxidoreductase, EC 1.14.12.17
   NADPH + 2 O2 + 2 NO => NADP + H+ + 2 Nitrate  (cytosol)

271. L-serine:NADP+ 3-oxidoreductase, EC 1.1.1.276
   NADPH + H+ + 2-Aminomalonate semialdehyde => NADP + L-Serine  (cytosol)

272. Phosphatidylserine syntase (Ecoli), EC 2.7.8.8
   L-Serine + CDP-diacylglycerol => CMP + phosphatidylserine (Ecoli)  (cytosol)

273. Phosphatidylserine decarboxylase (Ecoli), EC 4.1.1.65
   H+ + phosphatidylserine (Ecoli) => CO2 + Phosphatidylethanolamine (Ecoli)  (cytosol)

274. rxn04866, EC 1.1.1.271
   NADPH + H+ + GDP-4-keto-6-L-deoxygalactose => NADP + GDP-L-fucose  (cytosol)

275. di-trans,poly-cis-decaprenyl-diphosphate:isopentenyl-diphosphate, EC 2.5.1.31
   Isopentenyldiphosphate + all trans Decaprenyl diphosphate => PPi + Bactoprenyl diphosphate  (cytosol)

276. murein polymerizing transglycosylase 2 (three linked units)
   Undecaprenyl-diphospho-N-acetylmuramoyl--N-acetylglucosamine-L-ala-D-glu-meso-2-6-diaminopimeloyl-D-ala-D-ala + two linked disacharide pentapeptide murein units (uncrosslinked, middle of chain) <=> Bactoprenyl diphosphate + three linked disacharide pentapeptide murein units (uncrosslinked, middle of chain)  (cytosol)

277. murein crosslinking transpeptidase 1A:(A2pm->D-ala) (periplasm)
   three linked disacharide pentapeptide murein units (uncrosslinked, middle of chain) <=> 2 D-Alanine + three disacharide linked murein units (pentapeptide crosslinked tetrapeptide (A2pm->D-ala) tetrapeptide corsslinked tetrapeptide (A2pm->D-ala)) (middle of chain)  (cytosol)

278. murein D,D-carboxypeptidase (murein5px4p) (periplasm), EC 3.4.16.4
   H2O + two disacharide linked murein units, pentapeptide crosslinked tetrapeptide (A2pm->D-ala) (middle of chain) <=> D-Alanine + two disacharide linked murein units, tetrapeptide corsslinked tetrapeptide (A2pm->D-ala) (middle of chain)  (cytosol)

279. murein D,D-carboxypeptidase (murein5px4px4p) (periplasm), EC 3.4.16.4
   H2O + three disacharide linked murein units (pentapeptide crosslinked tetrapeptide (A2pm->D-ala) tetrapeptide corsslinked tetrapeptide (A2pm->D-ala)) (middle of chain) <=> D-Alanine + three disacharide linked murein units (tetrapeptide crosslinked tetrapeptide (A2pm->D-ala) & tetrapeptide corsslinked tetrapeptide (A2pm->D-ala)) (middle of chain)  (cytosol)

280. murein D,D-carboxypeptidase (murein5p5p) (periplasm), EC 3.4.16.4
   H2O + two linked disacharide pentapeptide murein units (uncrosslinked, middle of chain) <=> D-Alanine + two linked disacharide pentapeptide and tetrapeptide murein units (uncrosslinked, middle of chain)  (cytosol)

281. murein D,D-carboxypeptidase (murein5p4p) (periplasm), EC 3.4.16.4
   H2O + two linked disacharide pentapeptide and tetrapeptide murein units (uncrosslinked, middle of chain) <=> D-Alanine + two linked disacharide tetrapeptide murein units (uncrosslinked, middle of chain)  (cytosol)

282. murein D,D-carboxypeptidase (murein5p3p) (periplasm), EC 3.4.16.4
   H2O + two linked disacharide pentapeptide and tripeptide murein units (uncrosslinked, middle of chain) <=> D-Alanine + two linked disacharide tetrapeptide and tripeptide murein units (uncrosslinked, middle of chain)  (cytosol)

283. murein L,D-carboxypeptidase (murein4p3p) (periplasm), EC 3.4.17.13
   H2O + two linked disacharide tetrapeptide and tripeptide murein units (uncrosslinked, middle of chain) <=> D-Alanine + two linked disacharide tripeptide murein units (uncrosslinked, middle of chain)  (cytosol)

284. murein D,D-endopeptidase (murein5px4p) (periplasm)
   H2O + two disacharide linked murein units, pentapeptide crosslinked tetrapeptide (A2pm->D-ala) (middle of chain) <=> two linked disacharide pentapeptide and tetrapeptide murein units (uncrosslinked, middle of chain)  (cytosol)

285. 5'-ribonucleotide phosphohydrolase, EC 3.1.3.5
   H2O + 5'-Ribonucleotide => Phosphate + H+ + Ribonucleoside  (cytosol)

286. D-glucitol:NADP+ oxidoreductase, EC 1.1.1.289
   NADPH + H+ + L-Sorbose => NADP + Sorbitol  (cytosol)

287. ATP:D-hexose 6-phosphotransferase, EC 2.7.1.1
   ATP + Sorbitol => ADP + Sorbitol 6-phosphate  (cytosol)

288. FACOAL140(ISO), EC 6.2.1.3
   ATP + CoA + H+ + fa1 => PPi + AMP + fa1coa  (cytosol)

289. FACOAL150(anteiso), EC 6.2.1.3
   ATP + CoA + H+ + fa4 => PPi + AMP + fa4coa  (cytosol)

290. FACOAL150(ISO), EC 6.2.1.3
   ATP + CoA + H+ + fa3 => PPi + AMP + fa3coa  (cytosol)

291. FACOAL160(ISO), EC 6.2.1.3
   ATP + CoA + H+ + fa6 => PPi + AMP + fa6coa  (cytosol)

292. FACOAL170(anteiso), EC 6.2.1.3
   ATP + CoA + H+ + fa12 => PPi + AMP + fa12coa  (cytosol)

293. FACOAL170(ISO), EC 6.2.1.3
   ATP + CoA + H+ + fa11 => PPi + AMP + fa11coa  (cytosol)

294. Acyl-CoA hydrolase, EC 3.1.2.18, 3.1.2.19, 3.1.2.20
   H2O + Acyl-CoA => CoA + Carboxylic acid + H+  (cytosol)

295. Aldehyde:NAD+ oxidoreductase, EC 1.2.1.3
   H2O + NAD + RCHO => NADH + Carboxylic acid + 2 H+  (cytosol)

296. Acyl phosphate phosphohydrolase, EC 3.6.1.7
   H2O + Acyl phosphate => Phosphate + Carboxylic acid + 2 H+  (cytosol)

297. Secondary_alcohol:NAD+ oxidoreductase, EC 1.1.1.1
   NADH + H+ + Ketone => NAD + Secondary alcohol  (cytosol)

298. Orthophosphoric-monoester phosphohydrolase (alkaline optimum), EC 3.1.3.1, 3.1.3.2
   H2O + Phosphate monoester => Phosphate + Alcohol + H+  (cytosol)

299. Carboxylic-ester hydrolase, EC 3.1.1.1
   H2O + Carboxylic ester => Carboxylic acid + Alcohol + H+  (cytosol)

300. Dethiobiotin:sulfur sulfurtransferase, EC 2.8.1.6
   2 S-Adenosyl-L-methionine + S + Dethiobiotin => 2 L-Methionine + BIOT + 2 5'-Deoxyadenosine  (cytosol)

301. Formate acetyltransferase-glycine, EC 1.97.1.4
   S-Adenosyl-L-methionine + Dihydroflavodoxin + [Formate C-acetyltransferase]-glycine <=> L-Methionine + 5'-Deoxyadenosine + Flavodoxin semiquinone + [Formate C-acetyltransferase]-glycin-2-yl radical  (cytosol)

302. L-methionine:thioredoxin-disulfide S-oxidoreductase, EC 1.8.4.11, 1.8.4.13
   H2O + L-Methionine + trdox <=> trdrd + L-Methionine (S)-S-oxide  (cytosol)

303. cysteine synthase (Thiosulfate), EC 4.2.99.8, 2.5.1.47, 2.5.1.49
   H2S2O3 + O-Acetyl-L-serine + trdrd => Acetate + Sulfite + L-Cysteine + trdox  (cytosol)

304. peptide-L-methionine:thioredoxin-disulfide S-oxidoreductase, EC 1.8.4.11
   H2O + trdox + Peptide-L-methionine <=> trdrd + Peptide-L-methionine (S)-S-oxide  (cytosol)

305. 2'-Deoxyribonucleoside diphosphate:oxidized-thioredoxin, EC 1.17.4.1
   trdrd + Ribonucleoside diphosphate => H2O + 2'-Deoxyribonucleoside diphosphate + trdox  (cytosol)

306. 2'-Deoxyribonucleoside triphosphate:oxydized-thioredoxin, EC 1.17.4.2
   Ribonucleoside triphosphate + trdrd => H2O + 2'-Deoxyribonucleoside triphosphate + trdox  (cytosol)

307. L-Histidinal:NAD+ oxidoreductase, EC 1.1.1.23
   2 NADH + H+ + L-Histidine => H2O + 2 NAD + L-Histidinal  (cytosol)

308. 2-Lysophosphatidylcholine acylhydrolase, EC 3.1.1.5
   2 H2O + Lecithin => 2 Carboxylic acid + 2 H+ + Glycerophosphocholine  (cytosol)

309. Phosphatidylcholine 1-acylhydrolase, EC 3.1.1.32
   H2O + Lecithin => Carboxylic acid + H+ + 3-Lysolecithin  (cytosol)

310. 2-Acyl-sn-glycero-3-phosphocholine acylhydrolase, EC 3.1.1.5
   H2O + 3-Lysolecithin => Carboxylic acid + H+ + Glycerophosphocholine  (cytosol)

311. (S)-2-Hydroxy-acid:oxygen 2-oxidoreductase, EC 1.1.3.15
   O2 + (S)-2-Hydroxyacid => H2O2 + 2-Oxo acid  (cytosol)

312. rxn05778, EC 1.4.1.1, 1.4.1.2, 1.4.1.3, 1.4.1.4, 1.4.1.5, 1.4.1.7, 1.4.1.8, 1.4.1.9, 1.4.1.10, 1.4.1.12, 1.4.1.15, 1.4.1.19, 1.4.1.20
   NADH + NH3 + 2-Oxo acid => H2O + NAD + alpha-Amino acid  (cytosol)

313. rxn05779, EC 1.4.1.1, 1.4.1.2, 1.4.1.3, 1.4.1.4, 1.4.1.5, 1.4.1.7, 1.4.1.8, 1.4.1.9, 1.4.1.10, 1.4.1.12, 1.4.1.15, 1.4.1.19, 1.4.1.20
   NADPH + NH3 + 2-Oxo acid => H2O + NADP + alpha-Amino acid  (cytosol)

314. acyl-[acyl-carrier-protein]:NAD+ oxidoreductase, EC 1.3.1.9
   NADH + H+ + trans-2,3-Dehydroacyl-[acyl-carrier protein] => NAD + Acyl-[acyl-carrier protein]  (cytosol)

315. NADH:ubiquinone oxidoreductase, EC 1.6.5.3
   NADH + H+ + Q => NAD + QH2  (cytosol)

316. rxn06285, EC 2.1.1.72
   S-Adenosyl-L-methionine + DNA adenine => S-Adenosyl-homocysteine + H+ + DNA 6-methylaminopurine  (cytosol)

317. tRNA-uridine uracilmutase, EC 5.4.99.12
   tRNA uridine => tRNA pseudouridine  (cytosol)

318. alpha-L-fucoside fucohydrolase, EC 3.2.1.51
   H2O + alpha-L-Fucoside => Alcohol + L-Fucose  (cytosol)

319. S-Adenosyl-L-methionine:unsaturated-phospholipid methyltransferase, EC 2.1.1.79
   S-Adenosyl-L-methionine + Phospholipid olefinic fatty acid => S-Adenosyl-homocysteine + H+ + Phospholipid cyclopropane fatty acid  (cytosol)

320. ADP-D-ribosyl-[dinitrogen reductase] ADPribosylhydrolase, EC 3.2.2.24
   H2O + ADP-D-ribosyl-[dinitrogen reductase] <=> ADP-D-ribose + [Dinitrogen reductase]  (cytosol)

321. tRNA-guanine:queuine tRNA-ribosyltransferase, EC 2.4.2.29
   Base Q + tRNA guanine => H+ + Guanine + tRNA queuine  (cytosol)

322. UDPglucose:poly(glycerol-phosphate) alpha-D-glucosyltransferase, EC 2.4.1.52
   UDP-glucose + (Glycerophosphate)n <=> UDP + alpha-D-Glucosylpoly(glycerol phosphate)  (cytosol)

323. S-(2-Hydroxyacyl)glutathione hydrolase, EC 3.1.2.6
   H2O + S-(2-Hydroxyacyl)glutathione => GSH + 2-Hydroxy carboxylate  (cytosol)

324. arsenate reductase, EC 1.20.4.1
   2 GSH + 2 H+ + Arsenate <=> H2O + Oxidized glutathione + Arsenite  (cytosol)

325. Aminoacyl-tRNA aminoacylhydrolase, EC 3.1.1.29
   H2O + N-Substituted aminoacyl-tRNA => H+ + tRNA + N-Substituted amino acid  (cytosol)

326. Digalactosyl-diacylglycerol galactohydrolase, EC 3.2.1.22
   H2O + DGDG => Galactose + MGDG  (cytosol)

327. D-Galactosyl-N-acetyl-D-galactosaminyl-(N-acetylneuraminyl)-D-, EC 3.2.1.23
   H2O + GM1 => Galactose + GM2  (cytosol)

328. Cyanoglycoside glucohydrolase, EC 3.2.1.21
   H2O + Cyanoglycoside => D-Glucose + Cyanohydrin  (cytosol)

329. UDP-glucose:1,2-diacyl-3-O-(alpha-D-glucopyranosyl)-sn-glycerol, EC 2.4.1.208
   UDP-glucose + 1,2-Diacyl-3-O-(alpha-D-glucopyranosyl)-sn-glycerol <=> UDP + Glcalpha1->2Glcalpha1->3acyl2Gro  (cytosol)

330. rxn06889, EC 1.1.1.1
   cis-3-Chloro-2-propene-1-ol => 2 H+ + cis-3-Chloroallyl aldehyde  (cytosol)

331. rubredoxin:superoxide oxidoreductase, EC 1.15.1.2
   2 H+ + O2- + Reduced rubredoxin <=> H2O2 + Oxidized rubredoxin  (cytosol)

332. N-carbamoyl-L-amino acid amidohydrolase, EC 3.5.1.87
   H2O + H+ + N-Carbamoyl-L-amino acid <=> CO2 + NH3 + L-Amino acid  (cytosol)

333. rxn07056, EC 3.5.1.1, 3.5.1.2, 3.5.1.3, 3.5.1.4, 3.5.1.5, 3.5.1.6, 3.5.1.12, 3.5.1.19, 3.5.1.20, 3.5.1.29, 3.5.1.30, 3.5.1.35, 3.5.1.38, 3.5.1.42, 3.5.1.43, 3.5.1.44
   H2O + Amide => NH3 + Carboxylic acid  (cytosol)

334. rxn07059, EC 3.5.3.5, 3.5.3.6, 3.5.3.9, 3.5.3.12, 3.5.3.13
   NH3 + Amide => H2O + H+ + Amidines  (cytosol)

335. NDP-glucose:D-fructose 2-alpha-D-glucosyltransferase, EC 2.4.1.13
   D-Fructose + NDP-glucose <=> Sucrose + NDP  (cytosol)

336. NADH:quinone oxidoreductase, EC 1.6.5.2
   NADH + H+ + Chinone => NAD + Quinol  (cytosol)

337. FAD AMP-lyase (cyclic-FMN-forming), EC 4.6.1.15
   AMP + Riboflavin cyclic-4',5'-phosphate => FAD  (cytosol)

338. rxn07846, EC 4.6.1.-
   2 GTP <=> 2 PPi + cdiGMP  (cytosol)

339. cyclic bis(3->5')diguanylate 3-guanylylhydrolase, EC 3.1.4.52
   H2O + cdiGMP <=> 5'-Phosphoguanylyl(3'->5')guanosine  (cytosol)